Biotin metabolism - Brucella abortus bv. 2 86/8/59
KEGG pathway babo00780
Organism: Brucella abortus bv. 2 86/8/59 (Prokaryotes > Bacteria > Alphaproteobacteria > Brucella)
The steps and any description are KEGG's general ones. This genome's genes are matched to them by orthology.
Class: Metabolism > Metabolism of cofactors and vitamins

Biotin biosynthesis, pimeloyl-ACP/CoA => biotin (module M00123, complete in this genome):
1) Pimeloyl-[acyl-carrier protein] => 8-Amino-7-oxononanoate. Pimeloyl-[acyl-carrier protein] + L-Alanine <=> 8-Amino-7-oxononanoate + Acyl-carrier protein + CO2 (R10124, EC 2.3.1.47). Catalysed by 8-amino-7-oxononanoate synthase: DK55_2708.
2) New starting compound: Pimeloyl-CoA => 8-Amino-7-oxononanoate. Pimeloyl-CoA + L-Alanine <=> 8-Amino-7-oxononanoate + CoA + CO2 (R03210, EC 2.3.1.47). Catalysed by 8-amino-7-oxononanoate synthase: DK55_2708.
3) 8-Amino-7-oxononanoate => 7,8-Diaminononanoate. S-Adenosyl-L-methionine + 8-Amino-7-oxononanoate <=> S-Adenosyl-4-methylthio-2-oxobutanoate + 7,8-Diaminononanoate (R03231, EC 2.6.1.62). Catalysed by adenosylmethionine---8-amino-7-oxononanoate aminotransferase: bioA (DK55_2710).
4) 7,8-Diaminononanoate => Dethiobiotin. ATP + 7,8-Diaminononanoate + CO2 <=> ADP + Orthophosphate + Dethiobiotin (R03182, EC 6.3.3.3). Catalysed by dethiobiotin synthetase: bioD (DK55_2709).
5) Dethiobiotin => Biotin. Dethiobiotin + Sulfur donor + 2 S-Adenosyl-L-methionine + 2 e- + 2 H+ <=> Biotin + 2 L-Methionine + 2 5'-Deoxyadenosine (R01078, EC 2.8.1.6). Catalysed by biotin synthase: bioB (DK55_2707).

Pimeloyl-ACP biosynthesis, BioC-BioH pathway, malonyl-ACP => pimeloyl-ACP (module M00572, partly present):
1) Malonyl-[acyl-carrier protein] => Malonyl-[acp] methyl ester. Reaction R09543. No gene is listed for this step.
2) Malonyl-[acp] methyl ester => 3-Ketoglutaryl-[acp] methyl ester. Malonyl-[acp] methyl ester + Malonyl-[acyl-carrier protein] <=> 3-Ketoglutaryl-[acp] methyl ester + CO2 + Acyl-carrier protein (R10115, EC 2.3.1.179, 2.3.1.41). Catalysed by 3-oxoacyl-[acyl-carrier-protein] synthase I: DK55_9; 3-oxoacyl-[acyl-carrier-protein] synthase II: fabF (DK55_493), DK55_865, DK55_866.
3) 3-Ketoglutaryl-[acp] methyl ester => 3-Hydroxyglutaryl-[acp] methyl ester. 3-Ketoglutaryl-[acp] methyl ester + NADPH + H+ <=> 3-Hydroxyglutaryl-[acp] methyl ester + NADP+ (R10116, EC 1.1.1.100). Catalysed by 3-oxoacyl-[acyl-carrier protein] reductase: DK55_2448, DK55_2782, DK55_2919, DK55_3139, fabG (DK55_491).
4) 3-Hydroxyglutaryl-[acp] methyl ester => Enoylglutaryl-[acp] methyl ester. 3-Hydroxyglutaryl-[acp] methyl ester <=> Enoylglutaryl-[acp] methyl ester + H2O (R10117, EC 4.2.1.59). Catalysed by 3-hydroxyacyl-[acyl-carrier-protein] dehydratase: fabZ (DK55_1157).
5) Enoylglutaryl-[acp] methyl ester => Glutaryl-[acp] methyl ester. Enoylglutaryl-[acp] methyl ester + NADPH + H+ <=> Glutaryl-[acp] methyl ester + NADP+ (R10118, EC 1.3.1.10). Catalysed by enoyl-[acyl-carrier protein] reductase I: DK55_456, DK55_8.
6) Glutaryl-[acp] methyl ester => 3-Ketopimeloyl-[acp] methyl ester. Glutaryl-[acp] methyl ester + Malonyl-[acyl-carrier protein] <=> 3-Ketopimeloyl-[acp] methyl ester + CO2 + Acyl-carrier protein (R10119, EC 2.3.1.179, 2.3.1.41). Catalysed by 3-oxoacyl-[acyl-carrier-protein] synthase I: DK55_9; 3-oxoacyl-[acyl-carrier-protein] synthase II: fabF, DK55_865, DK55_866.
7) 3-Ketopimeloyl-[acp] methyl ester => 3-Hydroxypimeloyl-[acp] methyl ester. 3-Ketopimeloyl-[acp] methyl ester + NADPH + H+ <=> 3-Hydroxypimeloyl-[acp] methyl ester + NADP+ (R10120, EC 1.1.1.100). Catalysed by 3-oxoacyl-[acyl-carrier protein] reductase: DK55_2448, DK55_2782, DK55_2919, DK55_3139, fabG.
8) 3-Hydroxypimeloyl-[acp] methyl ester => Enoylpimeloyl-[acp] methyl ester. 3-Hydroxypimeloyl-[acp] methyl ester <=> Enoylpimeloyl-[acp] methyl ester + H2O (R10121, EC 4.2.1.59). Catalysed by 3-hydroxyacyl-[acyl-carrier-protein] dehydratase: fabZ.
9) Enoylpimeloyl-[acp] methyl ester => Pimeloyl-[acyl-carrier protein] methyl ester. Enoylpimeloyl-[acp] methyl ester + NADPH + H+ <=> Pimeloyl-[acyl-carrier protein] methyl ester + NADP+ (R10122, EC 1.3.1.10). Catalysed by enoyl-[acyl-carrier protein] reductase I: DK55_456, DK55_8.
10) Pimeloyl-[acyl-carrier protein] methyl ester => Pimeloyl-[acyl-carrier protein]. Reaction R09725. No gene is listed for this step.

Further reactions:
- 8-Amino-7-(carboxyamino)nonanoate => Dethiobiotin. 8-Amino-7-(carboxyamino)nonanoate + ATP <=> Dethiobiotin + ADP + Orthophosphate (R12934, EC 6.3.3.3). Catalysed by dethiobiotin synthetase: bioD.
- Biotin => Biotinyl-5'-AMP. ATP + Biotin <=> Diphosphate + Biotinyl-5'-AMP (R01074, EC 6.3.4.15). Catalysed by BirA family transcriptional regulator, biotin operon repressor / biotin---[acetyl-CoA-carboxylase] ligase: DK55_832.
- Biotinyl-5'-AMP => Holo-[carboxylase]. Biotinyl-5'-AMP + Apo-[carboxylase] <=> AMP + Holo-[carboxylase] (R05145, EC 6.3.4.15). Catalysed by BirA family transcriptional regulator, biotin operon repressor / biotin---[acetyl-CoA-carboxylase] ligase: DK55_832.

Modules complete in this genome:
- Biotin biosynthesis, pimeloyl-ACP/CoA => biotin (M00123)
